Fructose and mannose metabolism in Acinetobacter baumannii strain 470.3353
Subsystem of iCN718 strain model 470.3353, a genome-scale metabolic model of Acinetobacter baumannii strain 470.3353. It holds 6 reactions and 16 genes.

- ATP C10H12N5O13P3 + D-Fructose 1-phosphate -> ADP C10H12N5O10P2 + D-Fructose 1,6-bisphosphate + H+ in the cytosol. Fructose-1-phosphate kinase (EC 2.7.1.56), encoded by ABAYE1613.
- D-Fructose 1-phosphate -> Dihydroxyacetone phosphate + D-Glyceraldehyde in the cytosol. D Fructose 1 phosphate D glyceraldehyde 3 phosphate lyase (EC 4.1.2.13), encoded by ABAYE2088.
- L-Fuculose 1-phosphate <-> Dihydroxyacetone phosphate + L-Lactaldehyde in the cytosol. L-fuculose 1-phosphate aldolase (EC 4.1.2.17), encoded by ABAYE3670.
- D-Mannose 1-phosphate <-> D-Mannose 6-phosphate in the cytosol. Phosphomannomutase (EC 5.4.2.8), encoded by ABAYE2928 or ABAYE3800.
- D-Mannose 6-phosphate <-> D-Fructose 6-phosphate in the cytosol. Mannose-6-phosphate isomerase (EC 5.3.1.8), no gene assigned.
- NADP+ + D-Sorbitol 6-phosphate <-> H+ + NADPH + Sorbose 1-phosphate in the cytosol. L-sorbosone dehydrogenase, encoded by ABAYE0043 or ABAYE0109 or ABAYE0479 or ABAYE1356 or ABAYE2589 or ABAYE2607 or ABAYE2613 or ABAYE2618 or ABAYE2845 or ABAYE3187 or ABAYE3378.